Metabolic pathways - Pseudomonas alabamensis USDA-ARS-USMARC-56711
KEGG pathway pass01100
Organism: Pseudomonas alabamensis USDA-ARS-USMARC-56711
Genes are placed on KEGG's reference pathway by orthology. The organism may not use every step.
Only part of this genome's gene assignments is listed here.
Class: Pathway map

## Proline degradation, proline => glutamate (module M00970, complete in this genome)
(1) L-Proline <=> (S)-1-Pyrroline-5-carboxylate. L-Proline + Quinone <=> (S)-1-Pyrroline-5-carboxylate + Hydroquinone (R01253, EC 1.5.5.2). Catalysed by RHH-type transcriptional regulator, proline utilization regulon repressor / proline dehydrogenase / delta 1-pyrroline-5-carboxylate dehydrogenase: putA (APT63_18085).
(2) (S)-1-Pyrroline-5-carboxylate <=> L-Glutamate 5-semialdehyde. L-Glutamate 5-semialdehyde <=> (S)-1-Pyrroline-5-carboxylate + H2O (R03314). Non-enzymatic.
(3) L-Glutamate 5-semialdehyde <=> L-Glutamate. L-Glutamate 5-semialdehyde + NADP+ + H2O <=> L-Glutamate + NADPH + H+ (R13148, EC 1.2.1.88). Catalysed by RHH-type transcriptional regulator, proline utilization regulon repressor / proline dehydrogenase / delta 1-pyrroline-5-carboxylate dehydrogenase: putA.

## UDP-GlcNAc biosynthesis, prokaryotes, Fru-6P => UDP-GlcNAc (module M00909, complete in this genome)
(1) D-Fructose 6-phosphate <=> D-Glucosamine 6-phosphate. Reaction R00768.
(2) D-Glucosamine 6-phosphate <=> alpha-D-Glucosamine 1-phosphate. Reaction R02060.
(3) alpha-D-Glucosamine 1-phosphate <=> N-Acetyl-alpha-D-glucosamine 1-phosphate. Acetyl-CoA + alpha-D-Glucosamine 1-phosphate <=> CoA + N-Acetyl-alpha-D-glucosamine 1-phosphate (R05332, EC 2.3.1.157). Catalysed by bifunctional UDP-N-acetylglucosamine pyrophosphorylase / glucosamine-1-phosphate N-acetyltransferase: glmU (APT63_20095).
(4) N-Acetyl-alpha-D-glucosamine 1-phosphate <=> UDP-N-acetyl-alpha-D-glucosamine. UTP + N-Acetyl-alpha-D-glucosamine 1-phosphate <=> Diphosphate + UDP-N-acetyl-alpha-D-glucosamine (R00416, EC 2.7.7.23). Catalysed by bifunctional UDP-N-acetylglucosamine pyrophosphorylase / glucosamine-1-phosphate N-acetyltransferase: glmU.

## Further reactions
- Palmitoyl-CoA <=> trans-Hexadec-2-enoyl-CoA. Palmitoyl-CoA + FAD <=> trans-Hexadec-2-enoyl-CoA + FADH2 (R01279, EC 1.3.99.-). Catalysed by acyl-CoA dehydrogenase: fadE (APT63_14440).
- Tetradecanoyl-CoA <=> trans-Tetradec-2-enoyl-CoA. Tetradecanoyl-CoA + FAD <=> trans-Tetradec-2-enoyl-CoA + FADH2 (R03990, EC 1.3.99.-). Catalysed by acyl-CoA dehydrogenase: fadE.
- Lauroyl-CoA <=> 2-trans-Dodecenoyl-CoA. Lauroyl-CoA + FAD <=> 2-trans-Dodecenoyl-CoA + FADH2 (R03857, EC 1.3.99.-). Catalysed by acyl-CoA dehydrogenase: fadE.
- Decanoyl-CoA <=> trans-Dec-2-enoyl-CoA. Decanoyl-CoA + FAD <=> trans-Dec-2-enoyl-CoA + FADH2 (R04754, EC 1.3.99.-). Catalysed by acyl-CoA dehydrogenase: fadE.
- Octanoyl-CoA <=> trans-Oct-2-enoyl-CoA. Octanoyl-CoA + FAD <=> trans-Oct-2-enoyl-CoA + FADH2 (R03777, EC 1.3.99.-). Catalysed by acyl-CoA dehydrogenase: fadE.
- Hexanoyl-CoA <=> trans-Hex-2-enoyl-CoA. Hexanoyl-CoA + FAD <=> trans-Hex-2-enoyl-CoA + FADH2 (R04751, EC 1.3.99.-). Catalysed by acyl-CoA dehydrogenase: fadE.
- Butanoyl-CoA <=> Crotonoyl-CoA. Butanoyl-CoA + FAD <=> FADH2 + Crotonoyl-CoA (R01175, EC 1.3.99.-). Catalysed by acyl-CoA dehydrogenase: fadE.
- Succinate <=> Succinyl-CoA. ATP + Succinate + CoA <=> ADP + Orthophosphate + Succinyl-CoA (R00405, EC 6.2.1.5). Catalysed by succinyl-CoA synthetase beta subunit: sucC (APT63_12680).
- 6-(Hydroxymethyl)-7,8-dihydropterin <=> Dihydropteroate. 6-(Hydroxymethyl)-7,8-dihydropterin + 4-Aminobenzoate <=> Dihydropteroate + H2O (R03066, EC 2.5.1.15). Catalysed by dihydropteroate synthase: folP (APT63_02935).
- 6-Hydroxymethyl-7,8-dihydropterin diphosphate <=> Dihydropteroate. 6-Hydroxymethyl-7,8-dihydropterin diphosphate + 4-Aminobenzoate <=> Diphosphate + Dihydropteroate (R03067, EC 2.5.1.15). Catalysed by dihydropteroate synthase: folP.
- S-Methyl-5-thio-D-ribose 1-phosphate <=> S-Methyl-5-thio-D-ribulose 1-phosphate (R04420, EC 5.3.1.23). Catalysed by methylthioribose-1-phosphate isomerase: APT63_15100.
- Pyruvate <=> (S)-2-Acetolactate. (S)-2-Acetolactate + CO2 <=> 2 Pyruvate (R00226, EC 2.2.1.6). Catalysed by acetolactate synthase I/III small subunit: ilvH (APT63_03115).
- 2-Oxobutanoate <=> (S)-2-Aceto-2-hydroxybutanoate. Pyruvate + 2-Oxobutanoate <=> (S)-2-Aceto-2-hydroxybutanoate + CO2 (R08648, EC 2.2.1.6). Catalysed by acetolactate synthase I/III small subunit: ilvH.
- Uroporphyrinogen III <=> Coproporphyrinogen III. Uroporphyrinogen III <=> Coproporphyrinogen III + 4 CO2 (R03197, EC 4.1.1.37). Catalysed by uroporphyrinogen decarboxylase: hemE (APT63_18650).
- (2S,4S)-4-Hydroxy-2,3,4,5-tetrahydrodipicolinate <=> 2,3,4,5-Tetrahydrodipicolinate. 2,3,4,5-Tetrahydrodipicolinate + NAD+ + H2O <=> (2S,4S)-4-Hydroxy-2,3,4,5-tetrahydrodipicolinate + NADH + H+ (R04198, EC 1.17.1.8). Catalysed by 4-hydroxy-tetrahydrodipicolinate reductase: APT63_02895.
- (2S,4S)-4-Hydroxy-2,3,4,5-tetrahydrodipicolinate <=> 2,3,4,5-Tetrahydrodipicolinate. 2,3,4,5-Tetrahydrodipicolinate + NADP+ + H2O <=> (2S,4S)-4-Hydroxy-2,3,4,5-tetrahydrodipicolinate + NADPH + H+ (R04199, EC 1.17.1.8). Catalysed by 4-hydroxy-tetrahydrodipicolinate reductase: APT63_02895.
- (2S,3R)-3-Hydroxybutane-1,2,3-tricarboxylate <=> Succinate. (2S,3R)-3-Hydroxybutane-1,2,3-tricarboxylate <=> Pyruvate + Succinate (R00409, EC 4.1.3.30). Catalysed by methylisocitrate lyase: prpB (APT63_06505).
- L-Gulonate <=> L-Gulono-1,4-lactone. L-Gulono-1,4-lactone + H2O <=> L-Gulonate (R02933, EC 3.1.1.17). Catalysed by gluconolactonase: APT63_10020, APT63_10205.
- Hypoxanthine <=> Xanthine. Hypoxanthine + NAD+ + H2O <=> Xanthine + NADH + H+ (R01768, EC 1.17.1.4). Catalysed by xanthine dehydrogenase YagT iron-sulfur-binding subunit: APT63_09230.
- Xanthine <=> Urate. Xanthine + NAD+ + H2O <=> Urate + NADH + H+ (R02103, EC 1.17.1.4). Catalysed by xanthine dehydrogenase YagT iron-sulfur-binding subunit: APT63_09230.
- Orotate + 5-Phospho-alpha-D-ribose 1-diphosphate <=> Orotidine 5'-phosphate. Orotidine 5'-phosphate + Diphosphate <=> Orotate + 5-Phospho-alpha-D-ribose 1-diphosphate (R01870, EC 2.4.2.10). Catalysed by orotate phosphoribosyltransferase: pyrE (APT63_00350).
- dTMP <=> dTDP. ATP + dTMP <=> ADP + dTDP (R02094, EC 2.7.4.9). Catalysed by dTMP kinase: APT63_14295.
- Precursor Z <=> Molybdopterin. Precursor Z + 2 Thiocarboxy-[sulfur-carrier protein] <=> Molybdopterin + 2 Sulfur-carrier protein (R09395, EC 2.8.1.12). Catalysed by molybdopterin synthase catalytic subunit: APT63_16660.
- L-Glutamate + L-Cysteine <=> gamma-L-Glutamyl-L-cysteine. ATP + L-Glutamate + L-Cysteine <=> ADP + Orthophosphate + gamma-L-Glutamyl-L-cysteine (R00894, EC 6.3.2.2). Catalysed by glutamate---cysteine ligase: APT63_00930.
- Xanthosine 5'-phosphate <=> GMP. ATP + Xanthosine 5'-phosphate + Ammonia <=> AMP + Diphosphate + GMP (R01230, EC 6.3.5.2). Catalysed by GMP synthase (glutamine-hydrolysing): guaA (APT63_04485).
- Xanthosine 5'-phosphate <=> GMP. ATP + Xanthosine 5'-phosphate + L-Glutamine + H2O <=> AMP + Diphosphate + GMP + L-Glutamate (R01231, EC 6.3.5.2). Catalysed by GMP synthase (glutamine-hydrolysing): guaA.
- Sulfate <=> Adenylyl sulfate. ATP + Sulfate <=> Diphosphate + Adenylyl sulfate (R00529, EC 2.7.7.4). Catalysed by sulfate adenylyltransferase subunit 2: APT63_16635.
- 2-Oxo-2,3-dihydrofuran-5-acetate <=> 3-Oxoadipate. 2-Oxo-2,3-dihydrofuran-5-acetate + H2O <=> 3-Oxoadipate (R02991, EC 3.1.1.24). Catalysed by 3-oxoadipate enol-lactonase: APT63_06890.
- Ubiquinone + NADH + H+ => Ubiquinol + NAD+. Ubiquinone + NADH + H+ + 4 H+ <=> Ubiquinol + NAD+ + 4 H+ (R11945, EC 7.1.1.2). Catalysed by NADH-quinone oxidoreductase subunit L: APT63_07700.
- Fumarate <=> L-Aspartate. L-Aspartate <=> Fumarate + Ammonia (R00490, EC 4.3.1.1). Catalysed by aspartate ammonia-lyase: aspA (APT63_00150).
- L-Glutamate <=> (S)-1-Pyrroline-5-carboxylate. (S)-1-Pyrroline-5-carboxylate + NAD+ + 2 H2O <=> L-Glutamate + NADH + H+ (R00707, EC 1.2.1.88). Catalysed by RHH-type transcriptional regulator, proline utilization regulon repressor / proline dehydrogenase / delta 1-pyrroline-5-carboxylate dehydrogenase: putA.
- L-erythro-4-Hydroxyglutamate <=> L-1-Pyrroline-3-hydroxy-5-carboxylate. L-1-Pyrroline-3-hydroxy-5-carboxylate + NAD+ + 2 H2O <=> L-erythro-4-Hydroxyglutamate + NADH + H+ (R04444, EC 1.2.1.88). Catalysed by RHH-type transcriptional regulator, proline utilization regulon repressor / proline dehydrogenase / delta 1-pyrroline-5-carboxylate dehydrogenase: putA.
- L-erythro-4-Hydroxyglutamate <=> L-1-Pyrroline-3-hydroxy-5-carboxylate. L-1-Pyrroline-3-hydroxy-5-carboxylate + NADP+ + 2 H2O <=> L-erythro-4-Hydroxyglutamate + NADPH + H+ (R04445, EC 1.2.1.88). Catalysed by RHH-type transcriptional regulator, proline utilization regulon repressor / proline dehydrogenase / delta 1-pyrroline-5-carboxylate dehydrogenase: putA.
- L-erythro-4-Hydroxyglutamate <=> L-4-Hydroxyglutamate semialdehyde. L-erythro-4-Hydroxyglutamate + NADH + H+ <=> L-4-Hydroxyglutamate semialdehyde + NAD+ + H2O (R05051, EC 1.2.1.88). Catalysed by RHH-type transcriptional regulator, proline utilization regulon repressor / proline dehydrogenase / delta 1-pyrroline-5-carboxylate dehydrogenase: putA.
- Itaconate <=> Itaconyl-CoA. ATP + Itaconate + CoA <=> ADP + Orthophosphate + Itaconyl-CoA (R02404, EC 6.2.1.5). Catalysed by succinyl-CoA synthetase beta subunit: sucC.
- dUDP <=> dUMP. ATP + dUMP <=> ADP + dUDP (R02098, EC 2.7.4.9). Catalysed by dTMP kinase: APT63_14295.
- Uroporphyrinogen I <=> Coproporphyrinogen I. Uroporphyrinogen I <=> Coproporphyrinogen I + 4 CO2 (R04972, EC 4.1.1.37). Catalysed by uroporphyrinogen decarboxylase: hemE.
- UDP-N-acetylmuramoyl-L-alanyl-D-glutamyl-6-carboxy-L-lysyl-D-alanyl-D-alanine <=> Undecaprenyl-diphospho-N-acetylmuramoyl-L-alanyl-D-glutamyl-meso-2,6-diaminopimeloyl-D-alanyl-D-alanine. UDP-N-acetylmuramoyl-L-alanyl-D-glutamyl-6-carboxy-L-lysyl-D-alanyl-D-alanine + di-trans,poly-cis-Undecaprenyl phosphate <=> UMP + Undecaprenyl-diphospho-N-acetylmuramoyl-L-alanyl-D-glutamyl-meso-2,6-diaminopimeloyl-D-alanyl-D-alanine (R05630, EC 2.7.8.13). Catalysed by phospho-N-acetylmuramoyl-pentapeptide-transferase: APT63_04045.
- D-Gluconic acid <=> D-Glucono-1,5-lactone. D-Glucono-1,5-lactone + H2O <=> D-Gluconic acid (R01519, EC 3.1.1.17). Catalysed by gluconolactonase: APT63_10020, APT63_10205.
- Thiamine <=> 5-(2-Hydroxyethyl)-4-methylthiazole + 4-Amino-5-hydroxymethyl-2-methylpyrimidine. Thiamine + H2O <=> 4-Amino-5-hydroxymethyl-2-methylpyrimidine + 5-(2-Hydroxyethyl)-4-methylthiazole + H+ (R02133, EC 3.5.99.2). Catalysed by thiaminase (transcriptional activator TenA): APT63_12515.
- 4-Amino-5-aminomethyl-2-methylpyrimidine <=> 4-Amino-5-hydroxymethyl-2-methylpyrimidine. 4-Amino-5-aminomethyl-2-methylpyrimidine + H2O <=> 4-Amino-5-hydroxymethyl-2-methylpyrimidine + Ammonia (R09993, EC 3.5.99.2). Catalysed by thiaminase (transcriptional activator TenA): APT63_12515.
- L-Glutamate 5-semialdehyde <=> L-Glutamate. L-Glutamate 5-semialdehyde + NAD+ + H2O <=> L-Glutamate + NADH + H+ (R00245, EC 1.2.1.88). Catalysed by RHH-type transcriptional regulator, proline utilization regulon repressor / proline dehydrogenase / delta 1-pyrroline-5-carboxylate dehydrogenase: putA.
- Cys-Gly <=> Glycine + L-Cysteine. Cys-Gly + H2O <=> L-Cysteine + Glycine (R00899, EC 3.4.11.2). Catalysed by aminopeptidase N: pepN (APT63_14035).
- R-S-Cysteinylglycine <=> S-Substituted L-cysteine. R-S-Cysteinylglycine + H2O <=> S-Substituted L-cysteine + Glycine (R04951, EC 3.4.11.2). Catalysed by aminopeptidase N: pepN.
- UDPMurNAc(oyl-L-Ala-D-gamma-Glu-L-Lys-D-Ala-D-Ala) <=> MurAc(oyl-L-Ala-D-gamma-Glu-L-Lys-D-Ala-D-Ala)-diphospho-undecaprenol. UDPMurNAc(oyl-L-Ala-D-gamma-Glu-L-Lys-D-Ala-D-Ala) + di-trans,poly-cis-Undecaprenyl phosphate <=> UMP + MurAc(oyl-L-Ala-D-gamma-Glu-L-Lys-D-Ala-D-Ala)-diphospho-undecaprenol (R05629, EC 2.7.8.13). Catalysed by phospho-N-acetylmuramoyl-pentapeptide-transferase: APT63_04045.
- Glutaminyl-tRNA <=> L-Glutamyl-tRNA(Gln). Glutaminyl-tRNA + L-Glutamate + Orthophosphate + ADP <=> L-Glutamyl-tRNA(Gln) + L-Glutamine + ATP + H2O (R03905, EC 6.3.5.7). Catalysed by aspartyl-tRNA(Asn)/glutamyl-tRNA(Gln) amidotransferase subunit B: gatB (APT63_16330).
- (S)-2-Aminobutanoate <=> gamma-L-Glutamyl-L-2-aminobutyrate. ATP + L-Glutamate + (S)-2-Aminobutanoate <=> ADP + Orthophosphate + gamma-L-Glutamyl-L-2-aminobutyrate (R10993, EC 6.3.2.2). Catalysed by glutamate---cysteine ligase: APT63_00930.

## Modules complete in this genome
- NADH:quinone oxidoreductase, prokaryotes (M00144)
- Isoleucine biosynthesis, threonine => 2-oxobutanoate => isoleucine (M00570)
- Proline degradation, proline => glutamate (M00970)
- UDP-GlcNAc biosynthesis, prokaryotes, Fru-6P => UDP-GlcNAc (M00909)
- UDP-MurNAc biosynthesis, Fru-6P => UDP-MurNAc (M00995)
